Pathway: Glycolysis / Gluconeogenesis - Bacteroides fragilis 638R
KEGG pathway bfg00010
Organism: Bacteroides fragilis 638R (Prokaryotes > Bacteria > Bacteroidota > Bacteroides)
Projected from a reference pathway through KEGG orthologs, so not all of it need apply to this organism.
Class: Metabolism > Carbohydrate metabolism

Glycolysis is the process of converting glucose into pyruvate and generating small amounts of ATP (energy) and NADH (reducing power). It is a central pathway that produces important precursor metabolites: six-carbon compounds of glucose-6P and fructose-6P and three-carbon compounds of glycerone-P, glyceraldehyde-3P, glycerate-3P, phosphoenolpyruvate, and pyruvate. Acetyl-CoA, another important precursor metabolite, is produced by oxidative decarboxylation of pyruvate. When the enzyme genes of this pathway are examined in completely sequenced genomes, the reaction steps of three-carbon compounds from glycerone-P to pyruvate form a conserved core module, which is found in almost all organisms and which sometimes contains operon structures in bacterial genomes. Gluconeogenesis is a synthesis pathway of glucose from noncarbohydrate precursors. It is essentially a reversal of glycolysis with minor variations of alternative paths.

## Glycolysis (Embden-Meyerhof pathway), glucose => pyruvate (module M00001, complete in this genome)
1. alpha-D-Glucose => alpha-D-Glucose 6-phosphate. ATP + alpha-D-Glucose <=> ADP + alpha-D-Glucose 6-phosphate (R01786, EC 2.7.1.1, 2.7.1.2). Catalysed by hexokinase: BF638R_2514; glucokinase: glcK (BF638R_0558), BF638R_1750.
2. alpha-D-Glucose 6-phosphate <=> D-Fructose 6-phosphate (R13199, EC 5.3.1.9). Catalysed by glucose-6-phosphate isomerase: pgiA (BF638R_3626).
3. D-Fructose 6-phosphate => D-Fructose 1,6-bisphosphate. ATP + D-Fructose 6-phosphate <=> ADP + D-Fructose 1,6-bisphosphate (R00756, EC 2.7.1.11). Catalysed by 6-phosphofructokinase 1: pfkA1 (BF638R_3563); ATP-dependent phosphofructokinase / diphosphate-dependent phosphofructokinase: pfkA2 (BF638R_0166).
4. D-Fructose 1,6-bisphosphate <=> Glycerone phosphate + D-Glyceraldehyde 3-phosphate (R01068, EC 4.1.2.13). Catalysed by fructose-bisphosphate aldolase, class II: fba (BF638R_3162); fructose-bisphosphate aldolase, class I: fbaB (BF638R_3116).
5. Glycerone phosphate <=> D-Glyceraldehyde 3-phosphate. D-Glyceraldehyde 3-phosphate <=> Glycerone phosphate (R01015, EC 5.3.1.1). Catalysed by triosephosphate isomerase (TIM): tpiA (BF638R_3804).
6. D-Glyceraldehyde 3-phosphate <=> 3-Phospho-D-glyceroyl phosphate. D-Glyceraldehyde 3-phosphate + Orthophosphate + NAD+ <=> 3-Phospho-D-glyceroyl phosphate + NADH + H+ (R01061, EC 1.2.1.12). Catalysed by glyceraldehyde 3-phosphate dehydrogenase (phosphorylating): gap (BF638R_0945).
7. 3-Phospho-D-glyceroyl phosphate <=> 3-Phospho-D-glycerate. ATP + 3-Phospho-D-glycerate <=> ADP + 3-Phospho-D-glyceroyl phosphate (R01512, EC 2.7.2.3). Catalysed by phosphoglycerate kinase: pgk (BF638R_3133).
8. 3-Phospho-D-glycerate <=> 2-Phospho-D-glycerate. 2-Phospho-D-glycerate <=> 3-Phospho-D-glycerate (R01518, EC 5.4.2.11, 5.4.2.12). Catalysed by 2,3-bisphosphoglycerate-dependent phosphoglycerate mutase: gpmA (BF638R_3117); 2,3-bisphosphoglycerate-independent phosphoglycerate mutase: gpmI (BF638R_0293); 2,3-bisphosphoglycerate-independent phosphoglycerate mutase: apgM (BF638R_0606).
9. 2-Phospho-D-glycerate <=> Phosphoenolpyruvate. 2-Phospho-D-glycerate <=> Phosphoenolpyruvate + H2O (R00658, EC 4.2.1.11). Catalysed by enolase 1/2/3: eno (BF638R_1202).
10. Phosphoenolpyruvate => Pyruvate. ATP + Pyruvate <=> ADP + Phosphoenolpyruvate (R00200, EC 2.7.1.40). Catalysed by pyruvate kinase: pyk (BF638R_4359).

## Gluconeogenesis, oxaloacetate => fructose-6P (module M00003, complete in this genome)
1. Oxaloacetate => Phosphoenolpyruvate. ATP + Oxaloacetate <=> ADP + Phosphoenolpyruvate + CO2 (R00341, EC 4.1.1.49). Catalysed by phosphoenolpyruvate carboxykinase (ATP): pckA (BF638R_4326).
2. Phosphoenolpyruvate <=> 2-Phospho-D-glycerate. Reaction R00658 (eno), as in step 9 of module M00001.
3. 2-Phospho-D-glycerate <=> 3-Phospho-D-glycerate. Reaction R01518 (gpmA, gpmI, apgM), as in step 8 of module M00001.
4. 3-Phospho-D-glycerate <=> 3-Phospho-D-glyceroyl phosphate. Reaction R01512 (pgk), as in step 7 of module M00001.
5. 3-Phospho-D-glyceroyl phosphate <=> D-Glyceraldehyde 3-phosphate. Reaction R01061 (gap), as in step 6 of module M00001.
6. D-Glyceraldehyde 3-phosphate <=> Glycerone phosphate. Reaction R01015 (tpiA), as in step 5 of module M00001.
7. Glycerone phosphate + D-Glyceraldehyde 3-phosphate <=> D-Fructose 1,6-bisphosphate. Reaction R01068 (fba, fbaB), as in step 4 of module M00001.
8. D-Fructose 1,6-bisphosphate => D-Fructose 6-phosphate. D-Fructose 1,6-bisphosphate + H2O <=> D-Fructose 6-phosphate + Orthophosphate (R00762, EC 3.1.3.11). Catalysed by fructose-1,6-bisphosphatase III: BF638R_1853.

## Further reactions
- Pyruvate <=> Acetyl-CoA. 2 Reduced ferredoxin + Acetyl-CoA + CO2 + 2 H+ <=> 2 Oxidized ferredoxin + Pyruvate + CoA (R01196, EC 1.2.7.1, 1.2.7.11). Catalysed by 2-oxoglutarate/2-oxoacid ferredoxin oxidoreductase subunit alpha: BF638R_1658, porA (BF638R_4321); 2-oxoglutarate/2-oxoacid ferredoxin oxidoreductase subunit beta: BF638R_1656, porB (BF638R_4322); pyruvate-ferredoxin/flavodoxin oxidoreductase: nifJ (BF638R_3194).
- Enzyme N6-(dihydrolipoyl)lysine <=> Enzyme N6-(lipoyl)lysine. Enzyme N6-(dihydrolipoyl)lysine + NAD+ <=> Enzyme N6-(lipoyl)lysine + NADH + H+ (R07618, EC 1.8.1.4). Catalysed by dihydrolipoyl dehydrogenase: pdhD (BF638R_0023), lpd (BF638R_1634).
- alpha-D-Glucose <=> beta-D-Glucose (R01602, EC 5.1.3.3). Catalysed by aldose 1-epimerase: galM (BF638R_0357), BF638R_1665, BF638R_4265.
- beta-D-Glucose => beta-D-Glucose 6-phosphate. ATP + beta-D-Glucose <=> ADP + beta-D-Glucose 6-phosphate (R01600, EC 2.7.1.1, 2.7.1.2). Catalysed by hexokinase: BF638R_2514; glucokinase: glcK, BF638R_1750.
- alpha-D-Glucose 6-phosphate <=> beta-D-Glucose 6-phosphate (R02739, EC 5.3.1.9). Catalysed by glucose-6-phosphate isomerase: pgiA.
- alpha-D-Glucose 6-phosphate <=> beta-D-Fructose 6-phosphate (R02740, EC 5.3.1.9). Catalysed by glucose-6-phosphate isomerase: pgiA.
- D-Fructose 6-phosphate <=> D-Fructose 1,6-bisphosphate. Diphosphate + D-Fructose 6-phosphate <=> Orthophosphate + D-Fructose 1,6-bisphosphate (R00764, EC 2.7.1.90). Catalysed by diphosphate-dependent phosphofructokinase: BF638R_2943; ATP-dependent phosphofructokinase / diphosphate-dependent phosphofructokinase: pfkA2.
- Pyruvate <=> Phosphoenolpyruvate. ATP + Pyruvate + Orthophosphate <=> AMP + Phosphoenolpyruvate + Diphosphate (R00206, EC 2.7.9.1). Catalysed by pyruvate, orthophosphate dikinase: ppdK (BF638R_2565).
- Acetyl-CoA => Acetate. ATP + Acetate + CoA <=> ADP + Acetyl-CoA + Orthophosphate (R00229, EC 6.2.1.13). Catalysed by acetate---CoA ligase (ADP-forming): BF638R_4449.
- Acetate => Acetyl-CoA. ATP + Acetate + CoA <=> AMP + Diphosphate + Acetyl-CoA (R00235, EC 6.2.1.1). Catalysed by acetyl-CoA synthetase: BF638R_0525.
- D-Glucose 1-phosphate => alpha-D-Glucose. D-Glucose 1-phosphate + H2O <=> alpha-D-Glucose + Orthophosphate (R00947, EC 3.1.3.10). Catalysed by glucose-1-phosphatase: BF638R_4228.
- D-Glucose 1-phosphate <=> alpha-D-Glucose 6-phosphate (R00959, EC 5.4.2.2). Catalysed by phosphoglucomutase: BF638R_1493.

## Modules complete in this genome
- Glycolysis, core module involving three-carbon compounds (M00002)
- Gluconeogenesis, oxaloacetate => fructose-6P (M00003)
- Glycolysis (Embden-Meyerhof pathway), glucose => pyruvate (M00001)
- Pyruvate oxidation, pyruvate => acetyl-CoA (M00307)
